1358.1413 (emmamglass/ProbioticsAndWomensHealth): Nitrogen metabolism
Organism: Lactococcus lactis
3 reactions and 14 genes.
The model file names no subsystems; reactions are grouped by the subsystem or pathway that their identifiers have in BiGG, VMH, KEGG or MetaCyc, so a group may be only a fragment of its pathway.
The model names genes by KEGG entries, such as lls:lilo_1526. These are probably homologs, not this organism's own genes.

1. ATP:carbamate phosphotransferase, EC 2.7.2.2
   Carbamate + ATP <=> ADP + Carbamoylphosphate  (cytosol)
   Genes: lls:lilo_1526 or haxi:HAALTHF_04080n or cpas:Clopa_1632 or llk:LLKF_2219 or lld:P620_09545 or ctc:CTC_01706 or llk:LLKF_1452 or llj:LG36_1986

2. ethylnitronate:oxygen 2-oxidoreductase (nitrite-forming), EC 1.13.12.16
   Ethylnitronate + O2 + H+ + FMNH2 <=> Nitrite + H2O + FMN + Acetaldehyde  (cytosol)
   Genes: abut:Ami103574_14870 or amij:EQM06_11510

3. ammonium-hydroxide:NADP+ oxidoreductase, EC 1.7.1.4
   3 NADH + 4 H+ + Nitrite => NH4OH + H2O + 3 NAD  (cytosol)
   Genes: seqo:SE1039_20750 or psyt:DSAG12_01131 or twi:Thewi_0872 or tma:TM0754

Genes: lls:lilo_1526, haxi:HAALTHF_04080n, cpas:Clopa_1632, llk:LLKF_2219, lld:P620_09545, ctc:CTC_01706, llk:LLKF_1452, llj:LG36_1986, abut:Ami103574_14870, amij:EQM06_11510, seqo:SE1039_20750, psyt:DSAG12_01131, twi:Thewi_0872, tma:TM0754